Path2Models BMID000000141106: Reactions with no subsystem (part 2 of 7)
Organism: Shewanella woodyi (strain ATCC 51908 / MS32)
904 reactions and 732 genes.

- H(+) + NADH(2-) + 3alpha,12alpha-dihydroxy-7-oxo-5beta-cholanate ⇌ cholate + NAD(+) in the intracellular. 3alpha,7alpha,12alpha-Trihydroxy-5beta-cholanate:NAD+ 7-oxidoreductase (EC 1.1.1.159), encoded by MetaCyc_GI2C_3783_MONOMER.
- 3 H(+) + 2 NADH(2-) + L-histidine zwitterion ⇌ L-histidinol(1+) + H2O + 2 NAD(+) in the intracellular. L-Histidinol:NAD+ oxidoreductase (EC 1.1.1.23), encoded by Swoo_2091 or MetaCyc_GI2C_2137_MONOMER.
- H(+) + NADH(2-) + a trans hexadecenoyl-[acp] ⇌ a palmitoyl-[acp] + NAD(+) in the intracellular. MNXR23954_i (EC 1.3.1.9), no gene assigned.
- a palmitoyl-[acp] + a malonyl-[acp] ⇌ a 3-oxo-stearoyl-[acp] + CO(2) + holo-[acyl-carrier protein] in the intracellular. RXN3O-1803, encoded by MetaCyc_GI2C_1691_MONOMER or MetaCyc_GI2C_1693_MONOMER or MetaCyc_GI2C_2086_MONOMER or MetaCyc_GI2C_2924_MONOMER.
- H(+) + a palmitoyl-[acp] + malonyl-CoA ⇌ a 3-oxo-stearoyl-[acp] + CoA + CO(2) in the intracellular. MNXR63788_i (EC 2.3.1.41), encoded by MetaCyc_GI2C_2090_MONOMER or MetaCyc_GI2C_3106_MONOMER or MetaCyc_GI2C_1691_MONOMER or MetaCyc_GI2C_1693_MONOMER or MetaCyc_GI2C_2086_MONOMER or MetaCyc_GI2C_2924_MONOMER.
- H(+) + a 3-oxo-stearoyl-[acp] + NADPH ⇌ a (R)-3-hydroxystearoyl-[acp] + NADP(+) in the intracellular. MNXR23932_i (EC 1.1.1.100), no gene assigned.
- a trans-octadec-2-enoyl-[acp] + H2O ⇌ a (R)-3-hydroxystearoyl-[acp] in the intracellular. MNXR23933_i (EC 4.2.1.59), no gene assigned.
- H(+) + NADPH + succinyl-CoA ⇌ CoA + 4-oxobutanoate + NADP(+) in the intracellular. MNXR63636_i (EC 1.2.1.76), encoded by MetaCyc_GI2C_3996_MONOMER.
- 1-pyrroline-3-hydroxy-5-carboxylate + NADP(+) + 2 H2O ⇌ NADPH + H(+) + 4-hydroxy-L-glutamate: C5H8NO5 in the intracellular. RXN-14050, encoded by MetaCyc_GI2C_731_MONOMER.
- H(+) + 2 nitrate + NADP(+) ⇌ 2 nitric oxide + 2 dioxygen + NADPH in the intracellular. nitric oxide, NADPH2:oxygen oxidoreductase (EC 1.14.12.17), encoded by MetaCyc_GI2C_702_MONOMER.
- H2O + 2 an oxidized pseudoazurin + dinitrogen oxide ⇌ 2 H(+) + a reduced pseudoazurin + 2 nitric oxide in the intracellular. MNXR22275_i (EC 1.7.9.-), encoded by MetaCyc_GI2C_778_MONOMER.
- H2O + 2 ferricytochrome c + dinitrogen oxide ⇌ 2 H(+) + 2 a reduced c-type cytochrome + 2 nitric oxide in the intracellular. MNXR62050_i (EC 1.7.2.5), encoded by MetaCyc_GI2C_778_MONOMER.
- H2O + 2 ferricytochrome c + dinitrogen ⇌ 2 H(+) + 2 a reduced c-type cytochrome + dinitrogen oxide in the intracellular. MNXR62554_i (EC 1.7.2.4), no gene assigned.
- H2O + nitric oxide + ferricytochrome c ⇌ 2 H(+) + nitrite + a reduced c-type cytochrome in the intracellular. MNXR62051_i (EC 1.7.2.1), no gene assigned.
- 3 H(+) + a reduced c-type cytochrome + nitric oxide ⇌ ferricytochrome c + hydroxylamine in the intracellular. MNXR63083_i (EC 1.7.2.-), no gene assigned.
- a reduced c-type cytochrome + an oxidized cytochrome c554 ⇌ a reduced cytochrome c554 + ferricytochrome c in the intracellular. MNXR63084_i, no gene assigned.
- 7 H(+) + nitrite + 6 a reduced c-type cytochrome ⇌ NH4(+) + 2 H2O + 6 ferricytochrome c in the intracellular. MNXR61471_i (EC 1.7.2.2), encoded by MetaCyc_GI2C_248_MONOMER or MetaCyc_GI2C_989_MONOMER.
- 2 H2O + 4 ferricytochrome c ⇌ 4 a reduced c-type cytochrome + dioxygen in the intracellular. MNXR61914_i (EC 1.9.3.1), encoded by MetaCyc_GI2C_181_MONOMER or MetaCyc_GI2C_2479_MONOMER or MetaCyc_GI2C_2481_MONOMER or MetaCyc_GI2C_2482_MONOMER or MetaCyc_GI2C_183_MONOMER or MetaCyc_GI2C_184_MONOMER or MetaCyc_GI2C_445_MONOMER.
- 2 a reduced c-type cytochrome + L-glutamine residue ⇌ an ubiquinol + 2 ferricytochrome c in the intracellular. MNXR61449_i (EC 1.10.2.2), encoded by MetaCyc_GI2C_4301_MONOMER.
- H(+) + NADH(2-) + L-glutamine residue ⇌ an ubiquinol + NAD(+) in the intracellular. MNXR63912_i (EC 1.6.5.3, 1.6.5.9), encoded by MetaCyc_GI2C_2967_MONOMER or MetaCyc_GI2C_4085_MONOMER.
- 5 H(+) + NADH(2-) + L-glutamine residue ⇌ 4 H(+) + an ubiquinol + NAD(+) in the intracellular. MNXR62045_i (EC 1.6.5.3), encoded by MetaCyc_GI2C_2958_MONOMER or MetaCyc_GI2C_2960_MONOMER or MetaCyc_GI2C_2961_MONOMER or MetaCyc_GI2C_2966_MONOMER or MetaCyc_GI2C_2967_MONOMER or MetaCyc_GI2C_4085_MONOMER.
- succinate(2-) + L-glutamine residue ⇌ an ubiquinol + fumarate(2-) in the intracellular. MNXR64189_i (EC 1.3.5.1), encoded by MetaCyc_GI2C_1879_MONOMER or MetaCyc_GI2C_1882_MONOMER.
- H(+) + an ubiquinol + (S)-1-pyrroline-5-carboxylate ⇌ L-proline + L-glutamine residue in the intracellular. MNXR63984_i, encoded by MetaCyc_GI2C_731_MONOMER.
- 8 H(+) + 2 H2O + 2 L-glutamine residue ⇌ 8 H(+) + 2 an ubiquinol + dioxygen in the intracellular. MNXR63907_i (EC 1.10.3.10), encoded by MetaCyc_GI2C_443_MONOMER or MetaCyc_GI2C_444_MONOMER or MetaCyc_GI2C_446_MONOMER.
- H2O + pyruvate + L-glutamine residue ⇌ CO(2) + an ubiquinol + acetate in the intracellular. MNXR62394_i (EC 1.2.5.1), encoded by MetaCyc_GI2C_328_MONOMER.
- H(+) + an ubiquinol + S-adenosyl-L-homocysteine ⇌ S-adenosyl-L-methionine + a demethylated ubiquinol in the intracellular. MNXR21696_i (EC 2.1.1.64), encoded by MetaCyc_GI2C_2359_MONOMER or MetaCyc_GI2C_5076_MONOMER.
- H(+) + S-adenosyl-L-homocysteine + a [protein]-N5-methyl-L-glutamine ⇌ S-adenosyl-L-methionine + a [protein]-L-glutamine in the intracellular. MNXR24116_i, encoded by MetaCyc_GI2C_3801_MONOMER.
- H(+) + S-adenosyl-L-homocysteine + precorrin-1(8-) ⇌ S-adenosyl-L-methionine + uroporphyrinogen III(8-) in the intracellular. S-adenosyl-L-methionine:uroporphyrinogen-III C-methyltransferase (EC 2.1.1.107), encoded by MetaCyc_GI2C_1808_MONOMER or MetaCyc_GI2C_2223_MONOMER.
- S-adenosyl-L-homocysteine + precorrin-2(7-) ⇌ S-adenosyl-L-methionine + precorrin-1(8-) in the intracellular. MNXR6043_i (EC 2.1.1.107), encoded by MetaCyc_GI2C_365_MONOMER or MetaCyc_GI2C_1547_MONOMER.
- H(+) + 2 S-adenosyl-L-homocysteine + precorrin-2(7-) ⇌ 2 S-adenosyl-L-methionine + uroporphyrinogen III(8-) in the intracellular. MNXR5286_i (EC 2.1.1.107), encoded by MetaCyc_GI2C_2223_MONOMER.
- H(+) + S-adenosyl-L-homocysteine + menaquinol-8 ⇌ S-adenosyl-L-methionine + 2-demethylmenaquinol-8 in the intracellular. MNXR710_i (EC 2.1.1.163), encoded by MetaCyc_GI2C_544_MONOMER.
- H(+) + 1,4-dihydroxy-2-naphthoate + all-trans-Octaprenyl diphosphate ⇌ diphosphate(3-) + CO(2) + 2-demethylmenaquinol-8 in the intracellular. MNXR55224_i (EC 2.5.1.74), encoded by MetaCyc_GI2C_3314_MONOMER.
- glycine + a [glycine-cleavage complex H protein] N6-lipoyl-L-lysine ⇌ a [glycine-cleavage complex H protein] N6-aminomethyldihydrolipoyl-L-lysine + CO(2) in the intracellular. MNXR20389_i (EC 1.4.4.2), encoded by MetaCyc_GI2C_4102_MONOMER.
- a [glycine-cleavage complex H protein] N6-aminomethyldihydrolipoyl-L-lysine + (6S)-5,6,7,8-tetrahydrofolate ⇌ a [glycine-cleavage complex H protein] N6-dihydrolipoyl-L-lysine + NH4(+) + (6R)-5,10-methylenetetrahydrofolate in the intracellular. MNXR20390_i (EC 2.1.2.10), encoded by MetaCyc_GI2C_4102_MONOMER.
- H(+) + NADH(2-) + a [glycine-cleavage complex H protein] N6-lipoyl-L-lysine ⇌ a [glycine-cleavage complex H protein] N6-dihydrolipoyl-L-lysine + NAD(+) in the intracellular. MNXR23378_i (EC 1.8.1.4), encoded by MetaCyc_GI2C_330_MONOMER or MetaCyc_GI2C_4102_MONOMER.
- H(+) + NADH(2-) + a trans tetradec-2-enoyl-[acp] ⇌ a myristoyl-[acp] + NAD(+) in the intracellular. MNXR23953_i (EC 1.3.1.9), no gene assigned.
- holo-[acyl-carrier protein] + Kdo2-lipid A(6-) ⇌ (KDO)2-(lauroyl)-lipid IVA + a myristoyl-[acp] in the intracellular. MNXR37201_i (EC 2.3.1.-), encoded by MetaCyc_GI2C_2115_MONOMER.
- (KDO)2-(palmitoleoyl-myristoyl)-lipid A + holo-[acyl-carrier protein] ⇌ a myristoyl-[acp] + (KDO)2-(palmitoleoyl)-lipid IVA in the intracellular. MNXR37202_i (EC 2.3.1.-), encoded by MetaCyc_GI2C_2115_MONOMER.
- H(+) + a myristoyl-[acp] + malonyl-CoA ⇌ CoA + CO(2) + a 3-oxo-palmitoyl-[acp] in the intracellular. MNXR63797_i (EC 2.3.1.41), encoded by MetaCyc_GI2C_2090_MONOMER or MetaCyc_GI2C_3106_MONOMER or MetaCyc_GI2C_1691_MONOMER or MetaCyc_GI2C_1693_MONOMER or MetaCyc_GI2C_2086_MONOMER or MetaCyc_GI2C_2924_MONOMER.
- H(+) + NADPH + a 3-oxo-palmitoyl-[acp] ⇌ an (R)-3-hydroxypalmitoyl-[acp] + NADP(+) in the intracellular. MNXR23882_i (EC 1.1.1.100), encoded by MetaCyc_GI2C_2088_MONOMER.
- H2O + a trans hexadecenoyl-[acp] ⇌ an (R)-3-hydroxypalmitoyl-[acp] in the intracellular. MNXR20008_i (EC 4.2.1.59), no gene assigned.
- H(+) + 2-hexenal + NADPH ⇌ trans-2-hexenol + NADP(+) in the intracellular. MNXR22055_i (EC 1.1.1.-), no gene assigned.
- (4S)-4-hydroxy-2,3,4,5-tetrahydro-(2S)-dipicolinate + NADPH + H(+) ⇌ (S)-2,3,4,5-tetrahydrodipicolinate(2-) + NADP(+) + H2O in the intracellular. RXN-14014, encoded by MetaCyc_GI2C_3696_MONOMER.
- H(+) + NADPH + S-formylglutathionate(1-) ⇌ S-(hydroxymethyl)glutathione(1-) + NADP(+) in the intracellular. S-(hydroxymethyl)glutathione:NADP+ oxidoreductase (EC 1.1.1.284), encoded by MetaCyc_GI2C_388_MONOMER.
- 12 H(+) + 6 NADPH + propanoyl-CoA + 6 (S)-methylmalonyl-CoA ⇌ 7 CoA + 6 CO(2) + H2O + 6-deoxyerythronolide B + 6 NADP(+) in the intracellular. MNXR61940_i (EC 2.3.1.94), encoded by MetaCyc_GI2C_1446_MONOMER.
- H2O + NADP(+) + erythronolide B ⇌ H(+) + 6-deoxyerythronolide B + dioxygen + NADPH in the intracellular. MNXR22425_i (EC 1.14.13.-), no gene assigned.
- L-phenylalanine + 10-formyltetrahydrofolate(2-) + dioxygen ⇌ L-tyrosine zwitterion + 10-formyltetrahydrofolate-4a-carbinolamine: C20H21N7O8 in the intracellular. RXN-13907, encoded by MetaCyc_GI2C_1739_MONOMER.
- 5,6,7,8-tetrahydrobiopterin + dioxygen + L-phenylalanine ⇌ 4a-hydroxytetrahydrobiopterin + L-tyrosine zwitterion in the intracellular. L-phenylalanine,tetrahydrobiopterin:oxygen oxidoreductase(4-hydroxylating) (EC 1.14.16.1), encoded by MetaCyc_GI2C_1739_MONOMER.
- 4a-hydroxytetrahydrobiopterin ⇌ H2O + 7,8-dihydrobiopterin in the intracellular. MNXR37718_i (EC 4.2.1.96), encoded by MetaCyc_GI2C_1740_MONOMER.
- 5,6,7,8-tetrahydrobiopterin + NAD(+) ⇌ H(+) + NADH(2-) + 7,8-dihydrobiopterin in the intracellular. MNXR37719_i (EC 1.5.1.-), no gene assigned.
- H(+) + NADH(2-) + a trans dodec-2-enoyl-[acp] ⇌ a dodecanoyl-[acp] + NAD(+) in the intracellular. MNXR23952_i (EC 1.3.1.9), no gene assigned.
- H(+) + a dodecanoyl-[acp] + malonyl-CoA ⇌ CoA + CO(2) + a 3-oxo-myristoyl-[acp] in the intracellular. MNXR63796_i (EC 2.3.1.41), encoded by MetaCyc_GI2C_2090_MONOMER or MetaCyc_GI2C_3106_MONOMER or MetaCyc_GI2C_1691_MONOMER or MetaCyc_GI2C_1693_MONOMER or MetaCyc_GI2C_2086_MONOMER or MetaCyc_GI2C_2924_MONOMER.
- H(+) + NADPH + a 3-oxo-myristoyl-[acp] ⇌ NADP(+) + an (3R)-3-hydroxymyristoyl-[acp] in the intracellular. MNXR23878_i (EC 1.1.1.100), encoded by MetaCyc_GI2C_2088_MONOMER.
- H(+) + UDP-2,3-bis(3-hydroxytetradecanoyl)-D-glucosamine(2-) + holo-[acyl-carrier protein] ⇌ UDP-3-O-[(3R)-3-hydroxytetradecanoyl]-D-glucosamine(1-) + an (3R)-3-hydroxymyristoyl-[acp] in the intracellular. MNXR38093_i (EC 2.3.1.191), encoded by MetaCyc_GI2C_3373_MONOMER.
- H2O + a trans tetradec-2-enoyl-[acp] ⇌ an (3R)-3-hydroxymyristoyl-[acp] in the intracellular. MNXR23879_i (EC 4.2.1.59), encoded by MetaCyc_GI2C_3372_MONOMER.
- 2 H(+) + NADPH + 4-oxo-4-(pyridin-3-yl)butanoate ⇌ 4-oxo-4-(pyridin-3-yl)butanal + H2O + NADP(+) in the intracellular. 3-succinoylsemialdehyde-pyridine dehydrogenase (EC 1.2.1.83), no gene assigned.
- H2O + dioxygen + pseudooxynicotine ⇌ 4-oxo-4-(pyridin-3-yl)butanal + hydrogen peroxide + methylammonium in the intracellular. pesudooxynicotine oxidase (EC 1.4.3.24), no gene assigned.
- a quinone + NADPH ⇌ NADP(+) + semiquinone in the intracellular. NADPH2:quinone oxidoreductase (EC 1.6.5.5), encoded by MetaCyc_GI2C_278_MONOMER.
- H(+) + a cis,cis-delta11,23-3-oxo-C42:2-[acp] + NADPH ⇌ a cis,cis-delta11,23-3-hydroxyC42:2-[acp] + NADP(+) in the intracellular. MNXR64075_i (EC 1.1.1.100), encoded by MetaCyc_GI2C_2088_MONOMER.
- H(+) + NADPH + a 3-oxo-dodecanoyl-[acp] ⇌ a (R)-3-hydroxydodecanoyl-[acp] + NADP(+) in the intracellular. MNXR23874_i (EC 1.1.1.100), encoded by MetaCyc_GI2C_2088_MONOMER.
- H2O + a trans dodec-2-enoyl-[acp] ⇌ a (R)-3-hydroxydodecanoyl-[acp] in the intracellular. MNXR23875_i (EC 4.2.1.59), no gene assigned.
- H(+) + a cis,cis-delta5,17-3-oxo-C36:2-[acp] + NADPH ⇌ a cis,cis-delta5,17-3-hydroxyC36:2[acp] + NADP(+) in the intracellular. MNXR64058_i (EC 1.1.1.100), encoded by MetaCyc_GI2C_2088_MONOMER.
- H(+) + a cis,cis-delta17,35-3-oxo-C54:2-[acp] + NADPH ⇌ a cis,cis-delta17,35-3-hydroxyC54:2-[acp] + NADP(+) in the intracellular. MNXR64025_i (EC 1.1.1.100), encoded by MetaCyc_GI2C_2088_MONOMER.
- H(+) + a cis,cis-delta9,21-3-oxo-C40:2-[acp] + NADPH ⇌ a cis,cis-delta9,21-3-hydroxyC40:2-[acp] + NADP(+) in the intracellular. MNXR64037_i (EC 1.1.1.100), encoded by MetaCyc_GI2C_2088_MONOMER.
- H(+) + NADPH + a 3-oxo-octanoyl-[acp] ⇌ a (R)-3-hydroxyoctanoyl-[acp] + NADP(+) in the intracellular. MNXR23868_i (EC 1.1.1.100), encoded by MetaCyc_GI2C_2088_MONOMER.
- H2O + a trans oct-2-enoyl-[acp] ⇌ a (R)-3-hydroxyoctanoyl-[acp] in the intracellular. MNXR20007_i (EC 4.2.1.59), no gene assigned.
- NADPH + a 3-oxo-behenoyl-[acp] ⇌ NADP(+) + a (R)-3-hydroxybehenoyl-[acp] in the intracellular. MNXR24442_i (EC 1.1.1.100), encoded by MetaCyc_GI2C_2088_MONOMER.
- H(+) + a cis,cis-delta13,31-3-oxo-C50:2-[acp] + NADPH ⇌ a cis,cis-delta13,31-3-hydroxy C50:2-[acp] + NADP(+) in the intracellular. MNXR64011_i (EC 1.1.1.100), encoded by MetaCyc_GI2C_2088_MONOMER.
- H(+) + aldehyde + NADPH ⇌ NADP(+) + a primary alcohol in the intracellular. primary_alcohol:NADP+ oxidoreductase (EC 1.1.1.2, 1.1.1.71), encoded by MetaCyc_GI2C_2294_MONOMER or MetaCyc_GI2C_3065_MONOMER or MetaCyc_GI2C_3479_MONOMER.
- H(+) + fatty acid anion + a primary alcohol ⇌ carboxylic ester + H2O in the intracellular. Carboxylic-ester hydrolase (EC 3.1.1.1), encoded by MetaCyc_GI2C_4099_MONOMER or MetaCyc_GI2C_162_MONOMER or MetaCyc_GI2C_1996_MONOMER.
- thioredoxin + alkyl hydroperoxide ⇌ thioredoxin disulfide + H2O + a primary alcohol in the intracellular. MNXR63926_i (EC 1.11.1.15), encoded by MetaCyc_GI2C_945_MONOMER.
- [protein]-disulfide + H2O + a primary alcohol ⇌ alkyl hydroperoxide + 2 peptidyl-cysteine in the intracellular. MNXR61450_i (EC 1.11.1.15), encoded by MetaCyc_GI2C_945_MONOMER.
- H2O + NAD(+) + a primary alcohol ⇌ H(+) + NADH(2-) + alkyl hydroperoxide in the intracellular. MNXR62107_i (EC 1.8.1.-), encoded by MetaCyc_GI2C_448_MONOMER or MetaCyc_GI2C_799_MONOMER or MetaCyc_GI2C_946_MONOMER or MetaCyc_GI2C_1111_MONOMER or MetaCyc_GI2C_1202_MONOMER or MetaCyc_GI2C_2228_MONOMER or MetaCyc_GI2C_2832_MONOMER or MetaCyc_GI2C_3101_MONOMER or MetaCyc_GI2C_3333_MONOMER or MetaCyc_GI2C_4575_MONOMER or MetaCyc_GI2C_4620_MONOMER or MetaCyc_GI2C_4806_MONOMER.
- H(+) + NADH(2-) + a trans-Δ2-decenoyl-[acp] ⇌ a decanoyl-[acp] + NAD(+) in the intracellular. MNXR23951_i (EC 1.3.1.9), no gene assigned.
- CO(2) + a 3-oxo-dodecanoyl-[acp] + holo-[acyl-carrier protein] ⇌ a decanoyl-[acp] + a malonyl-[acp] in the intracellular. MNXR37883_i (EC 2.3.1.41), encoded by MetaCyc_GI2C_1691_MONOMER or MetaCyc_GI2C_1693_MONOMER or MetaCyc_GI2C_2086_MONOMER or MetaCyc_GI2C_2924_MONOMER.
- H(+) + a decanoyl-[acp] + malonyl-CoA ⇌ CoA + CO(2) + a 3-oxo-dodecanoyl-[acp] in the intracellular. MNXR63795_i (EC 2.3.1.41), encoded by MetaCyc_GI2C_2090_MONOMER or MetaCyc_GI2C_3106_MONOMER or MetaCyc_GI2C_1691_MONOMER or MetaCyc_GI2C_1693_MONOMER or MetaCyc_GI2C_2086_MONOMER or MetaCyc_GI2C_2924_MONOMER.
- D-threo-isocitrate(3-) + NAD(+) ⇌ NADH(2-) + CO(2) + 2-oxoglutarate in the intracellular. MNXR3068_i (EC 1.1.1.286, 1.1.1.41), encoded by MetaCyc_GI2C_3581_MONOMER.
- 2 H(+) + a [2-oxoglutarate dehydrogenase E2 protein] N6-lipoyl-L-lysine + 2-oxoglutarate ⇌ a [2-oxoglutarate dehydrogenase E2 protein] N6-S-succinyldihydrolipoyl-L-lysine + CO(2) in the intracellular. MNXR19607_i (EC 1.2.4.2), encoded by MetaCyc_GI2C_1883_MONOMER.
- H(+) + a [2-oxoglutarate dehydrogenase E2 protein] N6-dihydrolipoyl-L-lysine + succinyl-CoA ⇌ CoA + a [2-oxoglutarate dehydrogenase E2 protein] N6-S-succinyldihydrolipoyl-L-lysine in the intracellular. MNXR63852_i (EC 2.3.1.61), encoded by MetaCyc_GI2C_329_MONOMER.
- H(+) + glycine + succinyl-CoA ⇌ CoA + CO(2) + 5-aminolevulinate in the intracellular. MNXR61836_i (EC 2.3.1.37), encoded by MetaCyc_GI2C_70_MONOMER.
- CoA + 3-methyl-2-oxobutanoate + NAD(+) ⇌ NADH(2-) + CO(2) + isobutyryl-CoA in the intracellular. 3-methyl-2-oxobutanoate:NAD+ oxidoreductase (CoA-mehtylpropanoylating) (EC 1.2.1.25), no gene assigned.
- H(+) + 2-carboxyl-cerotoyl-CoA ⇌ hexacosanoyl-CoA + CO(2) in the intracellular. MNXR64061_i (EC 6.4.1.3), encoded by MetaCyc_GI2C_3326_MONOMER.
- H(+) + 3-methyl-2-oxobutanoate ⇌ CO(2) + isobutyraldehyde in the intracellular. MNXR22886_i (EC 4.1.1.72), no gene assigned.
- H(+) + NADH(2-) + isobutyraldehyde ⇌ isobutanol + NAD(+) in the intracellular. MNXR22890_i (EC 1.1.1.1), encoded by MetaCyc_GI2C_2294_MONOMER or MetaCyc_GI2C_3065_MONOMER or MetaCyc_GI2C_3479_MONOMER.
- H(+) + NADH(2-) + a trans hex-2-enoyl-[acp] ⇌ a hexanoyl-[acp] + NAD(+) in the intracellular. MNXR23949_i (EC 1.3.1.9), no gene assigned.
- H(+) + a hexanoyl-[acp] + malonyl-CoA ⇌ CoA + CO(2) + a 3-oxo-octanoyl-[acp] in the intracellular. MNXR63793_i (EC 2.3.1.41), encoded by MetaCyc_GI2C_2090_MONOMER or MetaCyc_GI2C_3106_MONOMER or MetaCyc_GI2C_1691_MONOMER or MetaCyc_GI2C_1693_MONOMER or MetaCyc_GI2C_2086_MONOMER or MetaCyc_GI2C_2924_MONOMER.
- 2 H(+) + 2-oxoglutarate + dioxygen ⇌ 3 CO(2) + H2O + ethene in the intracellular. 2-oxoglutarate:oxygen oxidoreductase (decarboxylating, ethylene-forming) (EC 1.13.12.19), no gene assigned.
- H(+) + N(omega)-hydroxyarginine + CO(2) + succinate(2-) ⇌ 2-oxoglutarate + dioxygen + L-argininium(1+) in the intracellular. MNXR9564_i (EC 1.14.11.34), no gene assigned.
- 2-oxoglutarate + L-lysinium(1+) ⇌ allysine zwitterion + L-glutamate in the intracellular. L-Lysine:2-oxoglutarate 6-aminotransferase (EC 2.6.1.36), encoded by MetaCyc_GI2C_3995_MONOMER.
- L-glutamate + N-acetylglutaminylglutamine amide ⇌ L-glutamine zwitterion + N-acetylglutaminylglutamine in the intracellular. MNXR63001_i, encoded by MetaCyc_GI2C_2150_MONOMER or MetaCyc_GI2C_2683_MONOMER.
- H(+) + CoA + H2O + N-acetylglutaminylglutamine ⇌ acetyl-CoA(4-) + 2 L-glutamine zwitterion in the intracellular. MNXR63000_i, no gene assigned.
- H(+) + ADP + phosphate + malonyl-CoA ⇌ acetyl-CoA(4-) + ATP + bicarbonate in the intracellular. MNXR61852_i (EC 6.4.1.2), encoded by MetaCyc_GI2C_561_MONOMER or MetaCyc_GI2C_562_MONOMER.
- H(+) + ADP + phosphate + (S)-methylmalonyl-CoA ⇌ ATP + bicarbonate + propanoyl-CoA in the intracellular. MNXR62080_i (EC 6.4.1.3), encoded by MetaCyc_GI2C_3326_MONOMER.
- H(+) + a carboxylated-biotinylated [BCCP dimer] + ADP + phosphate ⇌ ATP + bicarbonate + a biotinylated [BCCP dimer] in the intracellular. MNXR20175_i (EC 6.3.4.14), encoded by MetaCyc_GI2C_561_MONOMER.
- H(+) + NADH(2-) + bicarbonate + propanoyl-CoA ⇌ CoA + H2O + 2-methyl-3-oxopropanoate + NAD(+) in the intracellular. MNXR61460_i (EC 1.2.1.27), encoded by MetaCyc_GI2C_1130_MONOMER or MetaCyc_GI2C_3303_MONOMER.
- H(+) + NADH(2-) + a crotonyl-[acp] ⇌ a butyryl-[acp] + NAD(+) in the intracellular. MNXR23948_i (EC 1.3.1.9), no gene assigned.
- H(+) + a butyryl-[acp] + malonyl-CoA ⇌ CoA + CO(2) + a 3-oxo-hexanoyl-[acp] in the intracellular. MNXR63792_i (EC 2.3.1.41), encoded by MetaCyc_GI2C_2090_MONOMER or MetaCyc_GI2C_3106_MONOMER or MetaCyc_GI2C_1691_MONOMER or MetaCyc_GI2C_1693_MONOMER or MetaCyc_GI2C_2086_MONOMER or MetaCyc_GI2C_2924_MONOMER.
- CO(2) + a 3-oxo-hexanoyl-[acp] + holo-[acyl-carrier protein] ⇌ a butyryl-[acp] + a malonyl-[acp] in the intracellular. MNXR37880_i (EC 2.3.1.41), encoded by MetaCyc_GI2C_1691_MONOMER or MetaCyc_GI2C_1693_MONOMER or MetaCyc_GI2C_2086_MONOMER or MetaCyc_GI2C_2924_MONOMER.
- a cis-delta19-C38:1-[acp] + a malonyl-[acp] ⇌ a cis-delta21-3-oxo-C40:1-[acp] + CO(2) + holo-[acyl-carrier protein] in the intracellular. MNXR64018_i (EC 2.3.1.41), encoded by MetaCyc_GI2C_1691_MONOMER or MetaCyc_GI2C_1693_MONOMER or MetaCyc_GI2C_2086_MONOMER or MetaCyc_GI2C_2924_MONOMER.
- H(+) + a cis-delta21-3-oxo-C40:1-[acp] + NADPH ⇌ a cis-delta21-3-hydroxyC40:1-[acp] + NADP(+) in the intracellular. MNXR64043_i (EC 1.1.1.100), encoded by MetaCyc_GI2C_2088_MONOMER.
- H(+) + a cis-delta7-3-oxo-C26:1-[acp] + NADPH ⇌ a cis-delta7-3-hydroxyC26:1-[acp] + NADP(+) in the intracellular. MNXR64052_i (EC 1.1.1.100), encoded by MetaCyc_GI2C_2088_MONOMER.
- H(+) + a cis,cis-delta9,27-3-oxo-C46:2-[acp] + NADPH ⇌ a cis,cis-delta9,27-3-hydroxyC46:2-[acp] + NADP(+) in the intracellular. MNXR64073_i (EC 1.1.1.100), encoded by MetaCyc_GI2C_2088_MONOMER.
- H(+) + a cis,cis-delta15,27-3-oxo-C46:2-[acp] + NADPH ⇌ a cis,cis-delta15,27-3-hydroxyC46:2-[acp] + NADP(+) in the intracellular. MNXR64065_i (EC 1.1.1.100), encoded by MetaCyc_GI2C_2088_MONOMER.
- H(+) + a cis,cis-delta19,37-3-oxo-C56:2-[acp] + NADPH ⇌ a cis,cis-delta19,37-3-hydroxy-C56:2-[acp] + NADP(+) in the intracellular. MNXR64059_i (EC 1.1.1.100), encoded by MetaCyc_GI2C_2088_MONOMER.
- H(+) + a cis-delta15-3-oxo-C34:1-[acp] + NADPH ⇌ a cis-delta15-3-hydroxyC34:1-[acp] + NADP(+) in the intracellular. MNXR64051_i (EC 1.1.1.100), encoded by MetaCyc_GI2C_2088_MONOMER.
- H(+) + a cis-delta13-3-oxo-C32:1-[acp] + NADPH ⇌ a cis-delta13-3-hydroxyC32:1-[acp] + NADP(+) in the intracellular. MNXR64039_i (EC 1.1.1.100), encoded by MetaCyc_GI2C_2088_MONOMER.
- H(+) + a 3-oxo-petroslinoyl-[acp] + NADPH ⇌ a (R)-3-hydroxypetroselinoyl-[acp] + NADP(+) in the intracellular. MNXR23888_i (EC 1.1.1.100), encoded by MetaCyc_GI2C_2088_MONOMER.
- H(+) + a 3-oxo-glutaryl-[acp] methyl ester + NADPH ⇌ a 3R-hydroxyglutaryl-[acp] methyl ester + NADP(+) in the intracellular. MNXR21506_i (EC 1.1.1.100), encoded by MetaCyc_GI2C_2088_MONOMER.
- a 3R-hydroxyglutaryl-[acp] methyl ester ⇌ an enoylglutaryl-[acp] methyl ester + H2O in the intracellular. MNXR21507_i (EC 4.2.1.59), no gene assigned.
- H(+) + an enoylglutaryl-[acp] methyl ester + NADPH ⇌ a glutaryl-[acp] methyl ester + NADP(+) in the intracellular. MNXR21508_i (EC 1.3.1.10), no gene assigned.
- a 3-oxo-pimelyl-[acp] methyl ester + CO(2) + holo-[acyl-carrier protein] ⇌ a glutaryl-[acp] methyl ester + a malonyl-[acp] in the intracellular. MNXR37413_i (EC 2.3.1.41), encoded by MetaCyc_GI2C_1691_MONOMER or MetaCyc_GI2C_1693_MONOMER or MetaCyc_GI2C_2086_MONOMER or MetaCyc_GI2C_2924_MONOMER.
- a cis-delta7-C26:1-[acp] + a malonyl-[acp] ⇌ a cis-delta9-3-oxo-C28:1-[acp] + CO(2) + holo-[acyl-carrier protein] in the intracellular. MNXR64033_i (EC 2.3.1.41), encoded by MetaCyc_GI2C_1691_MONOMER or MetaCyc_GI2C_1693_MONOMER or MetaCyc_GI2C_2086_MONOMER or MetaCyc_GI2C_2924_MONOMER.
- H(+) + a cis-delta9-3-oxo-C28:1-[acp] + NADPH ⇌ a cis-delta9-3-hydroxyC28:1-[acp] + NADP(+) in the intracellular. MNXR64035_i (EC 1.1.1.100), encoded by MetaCyc_GI2C_2088_MONOMER.
- H(+) + a cis,cis-delta17,29-3-oxo-C48:2-[acp] + NADPH ⇌ a cis,cis-delta17,29-3-hydroxyC48:2-[acp] + NADP(+) in the intracellular. MNXR64079_i (EC 1.1.1.100), encoded by MetaCyc_GI2C_2088_MONOMER.
- H(+) + a cis-delta11-3-oxo-C30:1-[acp] + NADPH ⇌ a cis-delta11-3-hydroxyC30:1-[acp] + NADP(+) in the intracellular. MNXR64021_i (EC 1.1.1.100), encoded by MetaCyc_GI2C_2088_MONOMER.
- H(+) + a cis-delta19-3-oxo-C38:1-[acp] + NADPH ⇌ a cis-delta19-3-hydroxyC38:1-[acp] + NADP(+) in the intracellular. MNXR64012_i (EC 1.1.1.100), encoded by MetaCyc_GI2C_2088_MONOMER.
- H(+) + a cis,cis-delta13,25-3-oxo-C44:2-[acp] + NADPH ⇌ a cis,cis-delta13,25-3-hydroxyC44:2-[acp] + NADP(+) in the intracellular. MNXR64031_i (EC 1.1.1.100), encoded by MetaCyc_GI2C_2088_MONOMER.
- H(+) + a 3-oxo-cis-vaccenoyl-[acp] + NADPH ⇌ a (R)-3-hydroxy-cis-vaccenoyl-[acp] + NADP(+) in the intracellular. MNXR23892_i (EC 1.1.1.100), encoded by MetaCyc_GI2C_2088_MONOMER.
- a (R)-3-hydroxy-cis-vaccenoyl-[acp] ⇌ a cis-vaccen-2-enoyl-[acp] + H2O in the intracellular. MNXR23893_i (EC 4.2.1.59), no gene assigned.
- H(+) + a 3-oxo-cis-Δ7-tetradecenoyl-[acp] + NADPH ⇌ a 3R-hydroxy cis Δ7-tetradecenoyl-[acp] + NADP(+) in the intracellular. MNXR20965_i (EC 1.1.1.100), encoded by MetaCyc_GI2C_2088_MONOMER.
- a 3R-hydroxy cis Δ7-tetradecenoyl-[acp] ⇌ a trans-Δ3-cis-Δ7-tetradecenoyl-[acp] + H2O in the intracellular. MNXR20966_i (EC 4.2.1.59), no gene assigned.
- H(+) + a cis,cis-delta19,31-3-oxo-C50:2-[acp] + NADPH ⇌ a cis,cis-delta19,31-3-hydroxyC50:2-[acp] + NADP(+) in the intracellular. MNXR64091_i (EC 1.1.1.100), encoded by MetaCyc_GI2C_2088_MONOMER.
- H(+) + a cis,cis-delta11,29-3-oxo-C48:2-[acp] + NADPH ⇌ a cis,cis-delta11,29-3-hydroxy C48:2-[acp] + NADP(+) in the intracellular. MNXR64085_i (EC 1.1.1.100), encoded by MetaCyc_GI2C_2088_MONOMER.
- H(+) + a cis,cis-delta21,39-3-oxo-C58:2-[acp] + NADPH ⇌ a cis,cis-delta21,39-3-hydroxyC58:2-[acp] + NADP(+) in the intracellular. MNXR64074_i (EC 1.1.1.100), encoded by MetaCyc_GI2C_2088_MONOMER.
- H(+) + a cis,cis-delta7,19-3-oxo-C38:2-[acp] + NADPH ⇌ a cis,cis-delta7,19-3-hydroxyC38:2-[acp] + NADP(+) in the intracellular. MNXR64040_i (EC 1.1.1.100), encoded by MetaCyc_GI2C_2088_MONOMER.
- H(+) + a 3-oxo-pimelyl-[acp] methyl ester + NADPH ⇌ a 3R-hydroxypimelyl-[acp] methyl ester + NADP(+) in the intracellular. MNXR21510_i (EC 1.1.1.100), encoded by MetaCyc_GI2C_2088_MONOMER.
- a 3R-hydroxypimelyl-[acp] methyl ester ⇌ an enoylpimelyl-[acp] methyl ester + H2O in the intracellular. MNXR21511_i (EC 4.2.1.59), no gene assigned.
- H(+) + NADPH + a 3-oxoacyl-[acp] ⇌ NADP(+) + a (3R)-3-hydroxyacyl-[acyl-carrier protein] in the intracellular. MNXR19616_i (EC 1.1.1.100), encoded by MetaCyc_GI2C_2088_MONOMER.
- H2O + a trans-2-enoyl-[acyl-carrier protein] ⇌ a (3R)-3-hydroxyacyl-[acyl-carrier protein] in the intracellular. MNXR19611_i (EC 4.2.1.59), no gene assigned.
- H(+) + a cis,cis-delta5,23-3-oxo-C42:2-[acp] + NADPH ⇌ a cis,cis-delta5,23-3-hydroxyC42:2-[acp] + NADP(+) in the intracellular. MNXR64024_i (EC 1.1.1.100), encoded by MetaCyc_GI2C_2088_MONOMER.
- H(+) + a cis,cis-delta15,33-3-oxo-C52:2-[acp] + NADPH ⇌ a cis,cis-delta15,33-3-hydroxy C52:2-[acp] + NADP(+) in the intracellular. MNXR64017_i (EC 1.1.1.100), encoded by MetaCyc_GI2C_2088_MONOMER.
- H(+) + a cis-delta5-3-oxo-C24:1-[acp] + NADPH ⇌ a cis-delta5-3-hydroxyC24:1-[acp] + NADP(+) in the intracellular. MNXR64080_i (EC 1.1.1.100), no gene assigned.
- H(+) + a cis,cis-delta7,25-3-oxo-C44:2-[acp] + NADPH ⇌ a cis,cis-delta7,25-3-hydroxyC44:2-[acp] + NADP(+) in the intracellular. MNXR64056_i (EC 1.1.1.100), encoded by MetaCyc_GI2C_2088_MONOMER.
- H(+) + NADPH + a 3-oxo-docosapentaenoyl [acp] ⇌ NADP(+) + 3R-hydroxy-docosapentaenoyl [acp] in the intracellular. MNXR62742_i (EC 1.1.1.100), no gene assigned.